pyrimidine deoxyribonucleotides de novo biosynthesis II in Pseudomonas putida KT2440
Subsystem of RA9 (SystemsBioinformatics/pub-data), a genome-scale metabolic model of Pseudomonas putida KT2440. It holds 4 reactions and 4 genes.

reaction | equation | compartment | EC | gene rule | PMID
dTDP kinase | ATP + dTDP -> ADP + dTTP | system | 2.7.4.6 | PP_0849 | -
dCTP deaminase | dCTP + H+ + H2O -> ammonium + dUTP | system | 3.5.4.13 | PP_1100 | -
deoxyuridine 5'-triphosphate nucleotidohydrolase;dUTPase;dUTP pyrophosphohydrolase;deoxyuridine triphosphatase;dUTP diphosphatase | dUTP + H2O -> dUMP + diphosphate + H+ | system | 3.6.1.23, 3.6.1.9 | PP_5286 | -
thymidylate synthase;dTMP synthase;5,10-methylenetetrahydrofolate:dUMP C-methyltransferase | dUMP + (-)CH2H4folate -> DIHYDROFOLATE-GLU-N + dTMP | system | 2.1.1.45 | PP_5141 | -